One subsystem of AGORA2 Rikenellaceae nov ERR2221101, a genome-scale metabolic model of Rikenellaceae nov ERR2221101, version 2.01: 70 reactions and 112 genes.

- ATP + H2O => ADP + H+ + phosphate in the cytosol. Demand for ATP, Cytosolic, no gene assigned.
- => DNA replication in the cytosol. DNA replication, encoded by unknown genes and ERR2221101.contigs.RAST.CDS.97 and (ERR2221101.contigs.RAST.CDS.2188 or ERR2221101.contigs.RAST.CDS.2511) and ERR2221101.contigs.RAST.CDS.367 and unknown gene and (ERR2221101.contigs.RAST.CDS.1598 or ERR2221101.contigs.RAST.CDS.1700 or ERR2221101.contigs.RAST.CDS.1012 or ERR2221101.contigs.RAST.CDS.401) and unknown gene and ERR2221101.contigs.RAST.CDS.1255 and unknown genes and ERR2221101.contigs.RAST.CDS.1861 and ERR2221101.contigs.RAST.CDS.1312 and (ERR2221101.contigs.RAST.CDS.1969 or ERR2221101.contigs.RAST.CDS.2729) and (ERR2221101.contigs.RAST.CDS.2252 or ERR2221101.contigs.RAST.CDS.2447) and ERR2221101.contigs.RAST.CDS.1824 and ERR2221101.contigs.RAST.CDS.1833 and ERR2221101.contigs.RAST.CDS.35 and ERR2221101.contigs.RAST.CDS.1835 and (ERR2221101.contigs.RAST.CDS.2297 or ERR2221101.contigs.RAST.CDS.2402) and ERR2221101.contigs.RAST.CDS.1173 and ERR2221101.contigs.RAST.CDS.1403.
- => Protein biosynthesis in the cytosol. Protein biosynthesis, encoded by ERR2221101.contigs.RAST.CDS.1163 and ERR2221101.contigs.RAST.CDS.939 and (ERR2221101.contigs.RAST.CDS.2333 or ERR2221101.contigs.RAST.CDS.2366) and ERR2221101.contigs.RAST.CDS.1551 and ERR2221101.contigs.RAST.CDS.1568 and (ERR2221101.contigs.RAST.CDS.2189 or ERR2221101.contigs.RAST.CDS.2510) and ERR2221101.contigs.RAST.CDS.1439 and ERR2221101.contigs.RAST.CDS.1548 and (ERR2221101.contigs.RAST.CDS.2565 or ERR2221101.contigs.RAST.CDS.2134) and ERR2221101.contigs.RAST.CDS.1545 and (ERR2221101.contigs.RAST.CDS.2749 or ERR2221101.contigs.RAST.CDS.1949) and ERR2221101.contigs.RAST.CDS.1559 and (ERR2221101.contigs.RAST.CDS.2017 or ERR2221101.contigs.RAST.CDS.2681) and ERR2221101.contigs.RAST.CDS.1572 and (ERR2221101.contigs.RAST.CDS.2787 or ERR2221101.contigs.RAST.CDS.1911) and ERR2221101.contigs.RAST.CDS.703 and ERR2221101.contigs.RAST.CDS.1547 and unknown gene and ERR2221101.contigs.RAST.CDS.1534 and ERR2221101.contigs.RAST.CDS.67 and ERR2221101.contigs.RAST.CDS.1602 and ERR2221101.contigs.RAST.CDS.1553 and ERR2221101.contigs.RAST.CDS.1555 and unknown gene and (ERR2221101.contigs.RAST.CDS.1950 or ERR2221101.contigs.RAST.CDS.2748) and ERR2221101.contigs.RAST.CDS.1675 and ERR2221101.contigs.RAST.CDS.1442 and ERR2221101.contigs.RAST.CDS.1561 and ERR2221101.contigs.RAST.CDS.1427 and unknown gene and ERR2221101.contigs.RAST.CDS.1346 and ERR2221101.contigs.RAST.CDS.1539 and ERR2221101.contigs.RAST.CDS.1546 and ERR2221101.contigs.RAST.CDS.260 and ERR2221101.contigs.RAST.CDS.1338 and ERR2221101.contigs.RAST.CDS.743 and ERR2221101.contigs.RAST.CDS.1544 and ERR2221101.contigs.RAST.CDS.1543 and ERR2221101.contigs.RAST.CDS.1674 and ERR2221101.contigs.RAST.CDS.1694 and ERR2221101.contigs.RAST.CDS.1556 and ERR2221101.contigs.RAST.CDS.704 and ERR2221101.contigs.RAST.CDS.1560 and ERR2221101.contigs.RAST.CDS.1440 and ERR2221101.contigs.RAST.CDS.1570 and ERR2221101.contigs.RAST.CDS.1610 and ERR2221101.contigs.RAST.CDS.1550 and ERR2221101.contigs.RAST.CDS.647 and (ERR2221101.contigs.RAST.CDS.2797 or ERR2221101.contigs.RAST.CDS.1901) and (ERR2221101.contigs.RAST.CDS.1928 or ERR2221101.contigs.RAST.CDS.2770) and ERR2221101.contigs.RAST.CDS.1541 and ERR2221101.contigs.RAST.CDS.951 and ERR2221101.contigs.RAST.CDS.1558 and (ERR2221101.contigs.RAST.CDS.2023 or ERR2221101.contigs.RAST.CDS.2675) and ERR2221101.contigs.RAST.CDS.1542 and ERR2221101.contigs.RAST.CDS.267 and ERR2221101.contigs.RAST.CDS.1530 and ERR2221101.contigs.RAST.CDS.1552 and ERR2221101.contigs.RAST.CDS.1171 and ERR2221101.contigs.RAST.CDS.1578 and unknown gene and ERR2221101.contigs.RAST.CDS.1579 and ERR2221101.contigs.RAST.CDS.1538 and ERR2221101.contigs.RAST.CDS.1563 and ERR2221101.contigs.RAST.CDS.1569 and unknown gene and ERR2221101.contigs.RAST.CDS.702 and unknown gene and ERR2221101.contigs.RAST.CDS.72 and ERR2221101.contigs.RAST.CDS.1262 and ERR2221101.contigs.RAST.CDS.1554 and ERR2221101.contigs.RAST.CDS.1693 and ERR2221101.contigs.RAST.CDS.1562 and ERR2221101.contigs.RAST.CDS.1580 and ERR2221101.contigs.RAST.CDS.1567 and ERR2221101.contigs.RAST.CDS.1112 and ERR2221101.contigs.RAST.CDS.1441.
- => RNA transcription in the cytosol. RNA transcription, encoded by ERR2221101.contigs.RAST.CDS.765 and unknown gene and ERR2221101.contigs.RAST.CDS.344 and ERR2221101.contigs.RAST.CDS.1571 and ERR2221101.contigs.RAST.CDS.1575 and ERR2221101.contigs.RAST.CDS.1794 and unknown genes and ERR2221101.contigs.RAST.CDS.1576 and ERR2221101.contigs.RAST.CDS.804 and unknown gene and ERR2221101.contigs.RAST.CDS.1216.
Boundary reactions, cytosol, leaves the system: 5-deoxyribose.
Boundary reactions, extracellular space, both ways: meso-2,6-Diaminoheptanedioate; 4-Aminobutanoate; 4-hydroxybenzoate; Adenosylcobalamin; L-alanine; L-arginine; L-asparagine; L-aspartate; calcium(2+); Cob(I)alamin; Cob(II)alamin; Cadmium; L-cysteinylglycine; Chloride; Carbon dioxide; Co2+; chromate; Cu2+; laurate; Fe2+; Fe3+; Folate; L-glutamate; Oxidized glutathione; proton; Water; Hg2+; L-histidine; L-isoleucine; Indole; potassium; L-leucine; L-lysine; L-methionine; magnesium; Mn2+; Menaquinone 7; Sodium; Nicotinate; Ammonium; O2; octadecanoate (n-C18:0); octadecenoate (n-C18:1); Lead; L-phenylalanine; Protoheme; hydrogenphosphate; (R)-Pantothenate; Diphosphate; L-proline; Putrescine; Riboflavin; L-serine; Siroheme; sulfate; Spermidine; Succinate; Thiamin; L-threonine; L-tryptophan; tetradecanoate (n-C14:0); L-tyrosine; L-valine; Zinc.
Boundary reactions, cytosol, both ways: Produced biomass.

Subsystem: Exchange/demand reaction